Reactions with no subsystem in Croceibacter atlanticus (strain ATCC BAA-628 / HTCC2559 / KCTC 12090) (part 2 of 4)
Subsystem of Path2Models BMID000000141338, a genome-scale metabolic model of Croceibacter atlanticus (strain ATCC BAA-628 / HTCC2559 / KCTC 12090). It holds 654 reactions and 331 genes.

reaction | equation | compartment | EC | gene rule | PMID
MNXR61742_i | protein polypeptide chain <=> a peptide | intracellular | 3.4.11.15, 3.4.11.20, 3.4.11.21, 3.4.11.3, 3.4.11.6, 3.4.18.1, 3.4.21.-, 3.4.21.1, 3.4.21.10, 3.4.21.100, 3.4.21.102, 3.4.21.103, 3.4.21.106, 3.4.21.107, 3.4.21.108, 3.4.21.109, 3.4.21.112, 3.4.21.117, 3.4.21.118, 3.4.21.12, 3.4.21.19, 3.4.21.2, 3.4.21.20, 3.4.21.25, 3.4.21.26, 3.4.21.3, 3.4.21.34, 3.4.21.35, 3.4.21.36, 3.4.21.37, 3.4.21.39, 3.4.21.4, 3.4.21.48, 3.4.21.49, 3.4.21.50, 3.4.21.53, 3.4.21.57, 3.4.21.59, 3.4.21.61, 3.4.21.62, 3.4.21.63, 3.4.21.64, 3.4.21.65, 3.4.21.66, 3.4.21.67, 3.4.21.70, 3.4.21.71, 3.4.21.76, 3.4.21.78, 3.4.21.79, 3.4.21.80, 3.4.21.81, 3.4.21.82, 3.4.21.90, 3.4.21.91, 3.4.21.92, 3.4.21.93, 3.4.21.94, 3.4.21.96, 3.4.21.97, 3.4.21.99, 3.4.22.1, 3.4.22.10, 3.4.22.15, 3.4.22.16, 3.4.22.2, 3.4.22.25, 3.4.22.27, 3.4.22.3, 3.4.22.30, 3.4.22.31, 3.4.22.32, 3.4.22.33, 3.4.22.34, 3.4.22.35, 3.4.22.37, 3.4.22.38, 3.4.22.39, 3.4.22.41, 3.4.22.42, 3.4.22.43, 3.4.22.44, 3.4.22.46, 3.4.22.47, 3.4.22.48, 3.4.22.50, 3.4.22.51, 3.4.22.52, 3.4.22.6, 3.4.22.67, 3.4.22.7, 3.4.22.8, 3.4.23.1, 3.4.23.12, 3.4.23.16, 3.4.23.18, 3.4.23.19, 3.4.23.2, 3.4.23.20, 3.4.23.21, 3.4.23.22, 3.4.23.23, 3.4.23.24, 3.4.23.25, 3.4.23.26, 3.4.23.28, 3.4.23.29, 3.4.23.3, 3.4.23.30, 3.4.23.31, 3.4.23.32, 3.4.23.34, 3.4.23.40, 3.4.23.41, 3.4.23.42, 3.4.23.44, 3.4.23.47, 3.4.23.49, 3.4.23.5, 3.4.24.1, 3.4.24.11, 3.4.24.12, 3.4.24.15, 3.4.24.17, 3.4.24.18, 3.4.24.20, 3.4.24.21, 3.4.24.22, 3.4.24.23, 3.4.24.24, 3.4.24.25, 3.4.24.26, 3.4.24.27, 3.4.24.28, 3.4.24.29, 3.4.24.30, 3.4.24.31, 3.4.24.33, 3.4.24.34, 3.4.24.35, 3.4.24.36, 3.4.24.37, 3.4.24.38, 3.4.24.39, 3.4.24.40, 3.4.24.41, 3.4.24.42, 3.4.24.43, 3.4.24.44, 3.4.24.45, 3.4.24.46, 3.4.24.47, 3.4.24.48, 3.4.24.49, 3.4.24.50, 3.4.24.51, 3.4.24.52, 3.4.24.53, 3.4.24.54, 3.4.24.6, 3.4.24.60, 3.4.24.61, 3.4.24.62, 3.4.24.63, 3.4.24.65, 3.4.24.66, 3.4.24.67, 3.4.24.69, 3.4.24.72, 3.4.24.73, 3.4.24.74, 3.4.24.78, 3.4.24.81, 3.4.24.83, 3.4.24.85, 3.4.25.1, 5.3.4.1 | MetaCyc_GHTE_551_MONOMER or MetaCyc_GHTE_725_MONOMER or MetaCyc_GHTE_1533_MONOMER or MetaCyc_GHTE_1534_MONOMER or MetaCyc_GHTE_1820_MONOMER or MetaCyc_GHTE_487_MONOMER or MetaCyc_GHTE_657_MONOMER or MetaCyc_GHTE_2572_MONOMER | -
MNXR61807_i | H2O + protein polypeptide chain <=> a peptide | intracellular | 3.4.24.-, 3.4.24.55, 3.4.24.76, 3.4.24.77 | MetaCyc_GHTE_551_MONOMER | -
MNXR61783_i | oligopeptide <=> a peptide | intracellular | 3.4.21.83, 3.4.24.16, 3.4.24.70 | MetaCyc_GHTE_551_MONOMER | -
MNXR61786_i | H2O + a peptide with a leader sequence <=> a leader sequence + a peptide | intracellular | 3.4.21.89 | MetaCyc_GHTE_505_MONOMER or MetaCyc_GHTE_1440_MONOMER | -
MNXR62447_i | a peptide + a protein c-terminal S-farnesyl-L-cysteine <=> a protein S-farnesyl-L-cysteine | intracellular | 3.4.24.84 | MetaCyc_GHTE_1766_MONOMER | -
MNXR61809_i | H2O + a O-sialoglycoprotein <=> a peptide | intracellular | 3.4.24.57 | MetaCyc_GHTE_2644_MONOMER | -
MNXR61747_i | L-proline + a peptide <=> a L-prolyl peptide + H2O | intracellular | 3.4.11.5 | MetaCyc_GHTE_2511_MONOMER | -
MNXR61744_i | H2O + a protein with N-terminal methionine <=> L-methionine zwitterion + a peptide | intracellular | 3.4.11.18 | MetaCyc_GHTE_2438_MONOMER | -
MNXR63596_i | thioredoxin + a protein-L-methionine-(S)-S-oxide <=> thioredoxin disulfide + H2O + L-methionine zwitterion | intracellular | 1.8.4.11 | MetaCyc_GHTE_1735_MONOMER or MetaCyc_GHTE_2740_MONOMER | -
MNXR61474_i | thioredoxin + a protein-L-methionine-(R)-S-oxide <=> thioredoxin disulfide + H2O + L-methionine zwitterion | intracellular | 1.8.4.12 | MetaCyc_GHTE_1735_MONOMER or MetaCyc_GHTE_2740_MONOMER | -
MNXR8684_i: L-methionine:thioredoxin-disulfide S-oxidoreductase | thioredoxin + L-methionine (S)-S-oxide zwitterion <=> thioredoxin disulfide + H2O + L-methionine zwitterion | intracellular | 1.8.4.11, 1.8.4.13 | MetaCyc_GHTE_2505_MONOMER | -
MNXR3501_i: L-methionine:thioredoxin-disulfide S-oxidoreductase [L-methionine (R)-S-oxide-forming] | thioredoxin + L-methionine (R)-S-oxide zwitterion <=> thioredoxin disulfide + H2O + L-methionine zwitterion | intracellular | 1.8.4.14 | MetaCyc_GHTE_2505_MONOMER | -
MNXR585_i: O-acetyl-L-homoserine:methanethiol 3-amino-3-carboxypropyltransferase | H(+) + acetate + L-methionine zwitterion <=> methanethiol + O-acetyl-L-homoserine zwitterion | intracellular | 2.5.1.49, 4.2.99.10 | MetaCyc_GHTE_1217_MONOMER | -
RXN-14007 | 1-methylthio-xylulose 5-phosphate: C6H11O7PS + 2 H(+) <=> 1-deoxy-D-xylulose 5-phosphate(2-) + methanethiol | intracellular | - | - | -
MNXR15807_i: O3-acetyl-L-serine:thiosulfate 2-amino-2-carboxyethyltransferase (reducing, L-cysteine-forming) | H(+) + thioredoxin + trioxidosulfanidosulfate(1-) + O-acetyl-L-serine zwitterion <=> thioredoxin disulfide + acetate + L-cysteine zwitterion + HSO(3)(-) | intracellular | 2.5.1.47, 2.5.1.49, 4.2.99.8 | sbnA or CA2559_RS05995 | -
MNXR1171_i: citrate oxaloacetate-lyase (forming acetate from the pro-S carboxymethyl group of citrate) | citrate <=> acetate + oxaloacetate | intracellular | 4.1.3.6 | CA2559_RS05900 | -
MNXR15376_i: O3-Acetyl-L-serine acetate-lyase (adding hydrogen sulfide) | 2 H(+) + acetate + L-selenocysteine zwitterion <=> H(+) + O-acetyl-L-serine zwitterion + hydrogen selenide | intracellular | 2.5.1.47 | MetaCyc_GHTE_2296_MONOMER | -
MNXR35585_i: phenyl acetate acetylhydrolase | H2O + phenyl acetate <=> H(+) + acetate + phenol | intracellular | 3.1.1.2 | MetaCyc_GHTE_2608_MONOMER | -
MNXR52452_i | a menaquinol + oxaloacetate <=> a menaquinone + (S)-malate | intracellular | 1.1.5.4 | - | -
MNXR52112_i | succinate(2-) + a menaquinone <=> a menaquinol + fumarate(2-) | intracellular | 1.3.5.4 | MetaCyc_GHTE_954_MONOMER | -
MNXR63934_i | protoporphyrinogen(2-) + 3 a menaquinone <=> 3 a menaquinol + Protoporphyrin | intracellular | 1.3.5.3 | - | -
MNXR64189_i | succinate(2-) + L-glutamine residue <=> an ubiquinol + fumarate(2-) | intracellular | 1.3.5.1 | MetaCyc_GHTE_952_MONOMER or MetaCyc_GHTE_953_MONOMER or MetaCyc_GHTE_954_MONOMER or MetaCyc_GHTE_955_MONOMER | -
MNXR63900_i | L-glutamine residue + sn-glycerol 3-phosphate(2-) <=> an ubiquinol + glycerone phosphate | intracellular | 1.1.5.3 | MetaCyc_GHTE_454_MONOMER | -
MNXR61449_i | 2 a reduced c-type cytochrome + L-glutamine residue <=> an ubiquinol + 2 ferricytochrome c | intracellular | 1.10.2.2 | - | -
MNXR63912_i | H(+) + NADH(2-) + L-glutamine residue <=> an ubiquinol + NAD(+) | intracellular | 1.6.5.3, 1.6.5.9 | MetaCyc_GHTE_1668_MONOMER or MetaCyc_GHTE_2445_MONOMER | -
MNXR62045_i | 5 H(+) + NADH(2-) + L-glutamine residue <=> 4 H(+) + an ubiquinol + NAD(+) | intracellular | 1.6.5.3 | MetaCyc_GHTE_1668_MONOMER or MetaCyc_GHTE_2445_MONOMER | -
MNXR63948_i | (S)-dihydroorotate + L-glutamine residue <=> an ubiquinol + orotate | intracellular | 1.3.5.2, 1.3.99.11 | MetaCyc_GHTE_1698_MONOMER | -
MNXR62271_i | ethanol + L-glutamine residue <=> an ubiquinol + acetaldehyde | intracellular | 1.1.5.5 | MetaCyc_GHTE_2051_MONOMER | -
MNXR63891_i | 2-amino-3-hydroxybutanoic acid <=> glycine + acetaldehyde | intracellular | 4.1.2.5 | MetaCyc_GHTE_1854_MONOMER or MetaCyc_GHTE_1855_MONOMER | -
MNXR1047_i | 2 H2O + acetaldehyde <=> hydrogen peroxide + ethanol | intracellular | 1.11.1.6 | MetaCyc_GHTE_2175_MONOMER | -
MNXR23435_i | ethanol + phosphate <=> ethyl phosphate(2-) + H2O | intracellular | 3.1.3.1 | MetaCyc_GHTE_1553_MONOMER | -
MNXR9077_i: acetyl-CoA:acetoin O-acetyltransferase | H(+) + NADH(2-) + acetyl-CoA(4-) + acetaldehyde <=> CoA + acetoin + NAD(+) | intracellular | 2.3.1.190 | - | -
MNXR22914_i | H(+) + NADH(2-) + 3-methylthiopropanal <=> 3-methylthiopropanol + NAD(+) | intracellular | 1.1.1.1 | MetaCyc_GHTE_2051_MONOMER or MetaCyc_GHTE_2271_MONOMER | -
MNXR8926_i: Secondary_alcohol:NAD+ oxidoreductase | H(+) + NADH(2-) + ketone <=> a secondary alcohol + NAD(+) | intracellular | 1.1.1.1, 1.1.1.- | MetaCyc_GHTE_2051_MONOMER or MetaCyc_GHTE_2271_MONOMER | -
MNXR21100_i | H(+) + NADH(2-) + 3-methoxy-4-hydroxyphenylglycolaldehyde <=> 3-methoxy-4-hydroxyphenylglycol + NAD(+) | intracellular | 1.1.1.1 | MetaCyc_GHTE_2051_MONOMER or MetaCyc_GHTE_2271_MONOMER | -
MNXR22320_i | H(+) + NADH(2-) + 3,24-dioxocholest-4-en-26-oyl-CoA <=> NAD(+) + 24-hydroxy-3-oxocholest-4-en-26-oyl-CoA | intracellular | 1.1.1.35 | MetaCyc_GHTE_1079_MONOMER or MetaCyc_GHTE_1257_MONOMER or MetaCyc_GHTE_1914_MONOMER | -
RXN66-478 | phytol + NAD(+) <=> phytenal: C20H38O + NADH(2-) + H(+) | intracellular | - | MetaCyc_GHTE_2051_MONOMER or MetaCyc_GHTE_2271_MONOMER | -
MNXR61444_i | H(+) + NADH(2-) + 3-oxo-fatty acyl-CoA(4-) <=> a (3S)-3-hydroxyacyl-CoA + NAD(+) | intracellular | 1.1.1.211, 1.1.1.35 | MetaCyc_GHTE_1079_MONOMER or MetaCyc_GHTE_1257_MONOMER or MetaCyc_GHTE_1914_MONOMER | -
MNXR20609_i | a (3R)-3-hydroxyacyl-CoA <=> a (3S)-3-hydroxyacyl-CoA | intracellular | 5.1.2.3 | MetaCyc_GHTE_1914_MONOMER | -
MNXR20333_i | H2O + a trans-2-enoyl-CoA <=> a (3S)-3-hydroxyacyl-CoA | intracellular | 4.2.1.17, 4.2.1.74 | MetaCyc_GHTE_749_MONOMER or MetaCyc_GHTE_1072_MONOMER or MetaCyc_GHTE_1080_MONOMER or MetaCyc_GHTE_2054_MONOMER | -
MNXR16261_i: 3-Methylbutanol:NAD(P) oxidoreductase | H(+) + NADH(2-) + 3-methylbutanal <=> isoamylol + NAD(+) | intracellular | 1.1.1.1, 1.1.1.265 | MetaCyc_GHTE_2051_MONOMER or MetaCyc_GHTE_2271_MONOMER | -
MNXR22689_i | H(+) + NADH(2-) + 3-indoleglycolaldehyde <=> NAD(+) + indole-3-glycol | intracellular | 1.1.1.1 | MetaCyc_GHTE_2051_MONOMER or MetaCyc_GHTE_2271_MONOMER | -
MNXR22324_i | H(+) + NADH(2-) + 3,22-dioxochol-4-en-24-oyl-CoA <=> NAD(+) + 22-hydroxy-3-oxochol-4-en-24-oyl-CoA | intracellular | 1.1.1.35 | MetaCyc_GHTE_1079_MONOMER or MetaCyc_GHTE_1257_MONOMER or MetaCyc_GHTE_1914_MONOMER | -
MNXR22890_i | H(+) + NADH(2-) + isobutyraldehyde <=> isobutanol + NAD(+) | intracellular | 1.1.1.1 | MetaCyc_GHTE_2051_MONOMER or MetaCyc_GHTE_2271_MONOMER | -
MNXR22345_i | H(+) + NADH(2-) + 3-[(3aS,4S,5R,7aS)-5-hydroxy-7a-methyl-1-oxo-octahydro-1H-inden-4-yl]-3-oxopropanoyl-CoA <=> NAD(+) + 3-[(3aS,4S,5R,7aS)-5-hydroxy-7a-methyl-1-oxo-octahydro-1H-inden-4-yl]-3-hydroxypropanoyl-CoA | intracellular | 1.1.1.35 | MetaCyc_GHTE_1079_MONOMER or MetaCyc_GHTE_1257_MONOMER or MetaCyc_GHTE_1914_MONOMER | -
MNXR22344_i | H2O + (2E)-3-[(3aS,4S,5R,7aS)-5-hydroxy-7a-methyl-1-oxo-octahydro-1H-inden-4-yl]prop-2-enoyl-CoA <=> 3-[(3aS,4S,5R,7aS)-5-hydroxy-7a-methyl-1-oxo-octahydro-1H-inden-4-yl]-3-hydroxypropanoyl-CoA | intracellular | 4.2.1.- | - | -
MNXR21331_i | H(+) + NADH(2-) + 4-hydroxybenzoyl-acetyl-CoA <=> 3-(4-hydroxyphenyl)-3-hydroxy-propionyl-CoA + NAD(+) | intracellular | 1.1.1.35 | MetaCyc_GHTE_1079_MONOMER or MetaCyc_GHTE_1257_MONOMER or MetaCyc_GHTE_1914_MONOMER | -
MNXR21330_i | H2O + 4-coumaroyl-CoA <=> 3-(4-hydroxyphenyl)-3-hydroxy-propionyl-CoA | intracellular | 4.2.1.17 | MetaCyc_GHTE_749_MONOMER or MetaCyc_GHTE_1072_MONOMER or MetaCyc_GHTE_1080_MONOMER or MetaCyc_GHTE_2054_MONOMER | -
MNXR22908_i | H(+) + NADH(2-) + 2-methylbutanal <=> 2-methylbutan-1-ol + NAD(+) | intracellular | 1.1.1.1 | MetaCyc_GHTE_2051_MONOMER or MetaCyc_GHTE_2271_MONOMER | -
MNXR62629_i | H(+) + NADH(2-) + 3-oxohexanoyl-CoA <=> (S)-3-hydroxyhexanoyl-CoA + NAD(+) | intracellular | 1.1.1.35 | MetaCyc_GHTE_1257_MONOMER | -
MNXR62610_i | H(+) + NADH(2-) + 3-oxodecanoyl-CoA <=> (S)-3-hydroxydecanoyl-CoA + NAD(+) | intracellular | 1.1.1.35 | MetaCyc_GHTE_1257_MONOMER | -
MNXR62429_i | H(+) + NADH(2-) + acetoacetyl-CoA <=> (S)-3-hydroxybutanoyl-CoA(4-) + NAD(+) | intracellular | 1.1.1.35 | MetaCyc_GHTE_1257_MONOMER | -
MNXR61626_i | H(+) + NADPH + acetoacetyl-CoA <=> (S)-3-hydroxybutanoyl-CoA(4-) + NADP(+) | intracellular | 1.1.1.157 | MetaCyc_GHTE_1079_MONOMER or MetaCyc_GHTE_1914_MONOMER | -
MNXR64085_i | H(+) + a cis,cis-delta11,29-3-oxo-C48:2-[acp] + NADPH <=> a cis,cis-delta11,29-3-hydroxy C48:2-[acp] + NADP(+) | intracellular | 1.1.1.100 | MetaCyc_GHTE_794_MONOMER or MetaCyc_GHTE_1654_MONOMER | -
MNXR64074_i | H(+) + a cis,cis-delta21,39-3-oxo-C58:2-[acp] + NADPH <=> a cis,cis-delta21,39-3-hydroxyC58:2-[acp] + NADP(+) | intracellular | 1.1.1.100 | MetaCyc_GHTE_794_MONOMER or MetaCyc_GHTE_1654_MONOMER | -
MNXR64040_i | H(+) + a cis,cis-delta7,19-3-oxo-C38:2-[acp] + NADPH <=> a cis,cis-delta7,19-3-hydroxyC38:2-[acp] + NADP(+) | intracellular | 1.1.1.100 | MetaCyc_GHTE_794_MONOMER or MetaCyc_GHTE_1654_MONOMER | -
MNXR21510_i | H(+) + a 3-oxo-pimelyl-[acp] methyl ester + NADPH <=> a 3R-hydroxypimelyl-[acp] methyl ester + NADP(+) | intracellular | 1.1.1.100 | MetaCyc_GHTE_794_MONOMER or MetaCyc_GHTE_1654_MONOMER | -
MNXR21511_i | a 3R-hydroxypimelyl-[acp] methyl ester <=> an enoylpimelyl-[acp] methyl ester + H2O | intracellular | 4.2.1.59 | - | -
MNXR19616_i | H(+) + NADPH + a 3-oxoacyl-[acp] <=> NADP(+) + a (3R)-3-hydroxyacyl-[acyl-carrier protein] | intracellular | 1.1.1.100 | MetaCyc_GHTE_794_MONOMER or MetaCyc_GHTE_1654_MONOMER | -
MNXR19611_i | H2O + a trans-2-enoyl-[acyl-carrier protein] <=> a (3R)-3-hydroxyacyl-[acyl-carrier protein] | intracellular | 4.2.1.59 | - | -
MNXR63284_i | H(+) + NADPH + acetoacetyl-CoA <=> (R)-3-hydroxybutanoyl-CoA(4-) + NADP(+) | intracellular | 1.1.1.36 | MetaCyc_GHTE_1079_MONOMER or MetaCyc_GHTE_1914_MONOMER | -
MNXR64024_i | H(+) + a cis,cis-delta5,23-3-oxo-C42:2-[acp] + NADPH <=> a cis,cis-delta5,23-3-hydroxyC42:2-[acp] + NADP(+) | intracellular | 1.1.1.100 | MetaCyc_GHTE_794_MONOMER or MetaCyc_GHTE_1654_MONOMER | -
MNXR56584_i | L-gulonate + NADP(+) <=> H(+) + NADPH + D-glucuronate | intracellular | 1.1.1.19 | MetaCyc_GHTE_2271_MONOMER | -
MNXR64017_i | H(+) + a cis,cis-delta15,33-3-oxo-C52:2-[acp] + NADPH <=> a cis,cis-delta15,33-3-hydroxy C52:2-[acp] + NADP(+) | intracellular | 1.1.1.100 | MetaCyc_GHTE_794_MONOMER or MetaCyc_GHTE_1654_MONOMER | -
MNXR23932_i | H(+) + a 3-oxo-stearoyl-[acp] + NADPH <=> a (R)-3-hydroxystearoyl-[acp] + NADP(+) | intracellular | 1.1.1.100 | - | -
MNXR23933_i | a trans-octadec-2-enoyl-[acp] + H2O <=> a (R)-3-hydroxystearoyl-[acp] | intracellular | 4.2.1.59 | - | -
MNXR64056_i | H(+) + a cis,cis-delta7,25-3-oxo-C44:2-[acp] + NADPH <=> a cis,cis-delta7,25-3-hydroxyC44:2-[acp] + NADP(+) | intracellular | 1.1.1.100 | MetaCyc_GHTE_794_MONOMER or MetaCyc_GHTE_1654_MONOMER | -
MNXR62742_i | H(+) + NADPH + a 3-oxo-docosapentaenoyl [acp] <=> NADP(+) + 3R-hydroxy-docosapentaenoyl [acp] | intracellular | 1.1.1.100 | - | -
MNXR20969_i | H(+) + a 3-oxo-cis-Δ9-hexadecenoyl-[acp] + NADPH <=> a 3R-hydroxy cis Δ9-hexadecenoyl-[acp] + NADP(+) | intracellular | 1.1.1.100 | - | -
MNXR20970_i | a 3R-hydroxy cis Δ9-hexadecenoyl-[acp] <=> a trans-Δ3-cis-Δ9-hexadecenoyl-[acp] + H2O | intracellular | 4.2.1.59 | - | -
MNXR23864_i | H(+) + NADPH + a 3-oxo-hexanoyl-[acp] <=> an (R)-3-hydroxyhexanoyl-[acp] + NADP(+) | intracellular | 1.1.1.100 | - | -
MNXR64086_i | H(+) + a cis-delta17-3-oxo-C36:1-[acp] + NADPH <=> a cis-delta17-3-hydroxyC36:1-[acp] + NADP(+) | intracellular | 1.1.1.100 | - | -
MNXR62733_i | H(+) + NADPH + 3-oxo-eicosatrienoyl-CoA <=> NADP(+) + 3-hydroxy-eicosatrienoyl-CoA | intracellular | 1.1.1.100 | MetaCyc_GHTE_794_MONOMER or MetaCyc_GHTE_1654_MONOMER | -
MNXR23861_i | H(+) + NADPH + an acetoacetyl-[acp] <=> NADP(+) + a (R)-3-hydroxybutanoyl-[acp] | intracellular | 1.1.1.100 | MetaCyc_GHTE_794_MONOMER or MetaCyc_GHTE_1654_MONOMER | -
MNXR62989_i | H(+) + NADPH + 3-oxo-docosapentaenoyl-CoA <=> NADP(+) + 3-hydroxy-docosapentaenoyl-CoA | intracellular | 1.1.1.100 | MetaCyc_GHTE_794_MONOMER or MetaCyc_GHTE_1654_MONOMER | -
MNXR23862_i | H(+) + NADPH + a crotonyl-[acp] <=> NADP(+) + a butyryl-[acp] | intracellular | 1.3.1.39 | MetaCyc_GHTE_1902_MONOMER | -
MNXR23948_i | H(+) + NADH(2-) + a crotonyl-[acp] <=> a butyryl-[acp] + NAD(+) | intracellular | 1.3.1.9 | - | -
MNXR37880_i | CO(2) + a 3-oxo-hexanoyl-[acp] + holo-[acyl-carrier protein] <=> a butyryl-[acp] + a malonyl-[acp] | intracellular | 2.3.1.41 | - | -
MNXR63792_i | H(+) + a butyryl-[acp] + malonyl-CoA <=> CoA + CO(2) + a 3-oxo-hexanoyl-[acp] | intracellular | 2.3.1.41 | MetaCyc_GHTE_784_MONOMER or MetaCyc_GHTE_788_MONOMER or MetaCyc_GHTE_2192_MONOMER | -
MNXR48458_i: 2-oxoglutarate:[dihydrolipoyllysine-residue succinyltransferase]-lipoyllysine 2-oxidoreductase (decarboxylating, acceptor-succinylating) | 2 H(+) + 2-oxoglutarate + Enzyme N6-(lipoyl)lysine <=> CO(2) + [Dihydrolipoyllysine-residue succinyltransferase] S-succinyldihydrolipoyllysine | intracellular | 1.2.4.2 | CA2559_RS02020 or odhB or lpdA or CA2559_RS07575 or lpdA | -
MNXR62231_i | 2-Hydroxymuconate semialdehyde + CO(2) <=> H(+) + H(+) + 2-hydroxy-5-carboxymuconate-6-semialdehyde | intracellular | - | - | -
MNXR21085_i | H(+) + 2-hydroxy-5-carboxymuconate-6-semialdehyde <=> 3,4-dihydroxybenzoate + dioxygen | intracellular | - | - | -
MNXR14787_i: D-Amino-acid:oxygen oxidoreductase (deaminating) | H2O + dioxygen + a D-amino acid <=> NH4(+) + hydrogen peroxide + a 2-oxocarboxylate | intracellular | 1.4.3.2, 1.4.3.3 | MetaCyc_GHTE_1997_MONOMER | -
MNXR20390_i | a [glycine-cleavage complex H protein] N6-aminomethyldihydrolipoyl-L-lysine + (6S)-5,6,7,8-tetrahydrofolate <=> a [glycine-cleavage complex H protein] N6-dihydrolipoyl-L-lysine + NH4(+) + (6R)-5,10-methylenetetrahydrofolate | intracellular | 2.1.2.10 | - | -
MNXR23378_i | H(+) + NADH(2-) + a [glycine-cleavage complex H protein] N6-lipoyl-L-lysine <=> a [glycine-cleavage complex H protein] N6-dihydrolipoyl-L-lysine + NAD(+) | intracellular | 1.8.1.4 | MetaCyc_GHTE_2507_MONOMER or MetaCyc_GHTE_2508_MONOMER | -
MNXR21032_i | H(+) + NADH(2-) + (5-hydroxyindol-3-yl)acetaldehyde <=> NAD(+) + 5-hydroxytryptophol | intracellular | 1.1.1.1 | MetaCyc_GHTE_2051_MONOMER or MetaCyc_GHTE_2271_MONOMER | -
MNXR56671_i: acyl-[acyl-carrier-protein]:NAD+ oxidoreductase | H(+) + NADH(2-) + a trans-2-enoyl-[acyl-carrier protein] <=> NAD(+) + acyl-[acyl-carrier protein] | intracellular | 1.3.1.9 | MetaCyc_GHTE_1902_MONOMER | -
MNXR56664_i: Acyl-[acyl-carrier protein]:NADP+ oxidoreductase | H(+) + a trans-2-enoyl-[acyl-carrier protein] + NADPH <=> NADP(+) + acyl-[acyl-carrier protein] | intracellular | 1.3.1.10, 1.3.1.39 | MetaCyc_GHTE_1902_MONOMER | -
RXN-13835 | acyl-[acyl-carrier protein] + a reduced flavodoxin + dioxygen <=> a 7-hydroxy-long-chain acyl-[acp]: + an oxidized flavodoxin + H2O | intracellular | - | - | -
MNXR24365_i | H2O + dATP + an oxidized flavodoxin <=> ATP + a reduced flavodoxin | intracellular | - | - | -
MNXR24366_i | H2O + dGTP(3-) + an oxidized flavodoxin <=> a reduced flavodoxin + GTP | intracellular | - | - | -
MNXR24363_i | H2O + dCTP(3-) + an oxidized flavodoxin <=> a reduced flavodoxin + CTP(3-) | intracellular | - | - | -
MNXR24364_i | H2O + an oxidized flavodoxin + dUTP(3-) <=> UTP (3-) + a reduced flavodoxin | intracellular | - | - | -
RXN-13837 | 7-oxoheptanoyl-[acyl-carrier-protein]: + an oxidized flavodoxin + H2O <=> a pimelyl-[acp] + a reduced flavodoxin + H(+) | intracellular | - | - | -
RXN-13834 | acyl-[acyl-carrier protein] + 2 a reduced flavodoxin + 3 dioxygen <=> a pimelyl-[acp] + an n-alkanal + 2 an oxidized flavodoxin + 3 H2O + H(+) | intracellular | - | - | -
RXN-13991 | a 7,8-dihydroxy-long-chain acyl-[acp]: + dioxygen + a reduced flavodoxin <=> 7-oxoheptanoyl-[acyl-carrier-protein]: + an n-alkanal + 2 H2O + an oxidized flavodoxin | intracellular | - | - | -
RXN-13836 | a 7-hydroxy-long-chain acyl-[acp]: + a reduced flavodoxin + dioxygen <=> a 7,8-dihydroxy-long-chain acyl-[acp]: + an oxidized flavodoxin + H2O | intracellular | - | - | -
MNXR14429_i | H(+) + 2 H(+) + UMP(2-) + 2 phosphate <=> UTP (3-) + 2 H2O | intracellular | 3.1.3.2, 3.6.1.29, 3.6.1.5 | - | -
MNXR57146_i: CTP:N-acylneuraminate cytidylyltransferase | diphosphate(3-) + CMP-N-acyl-beta-neuraminate <=> N-acylneuraminate + CTP(3-) | intracellular | 2.7.7.43 | MetaCyc_GHTE_1245_MONOMER or MetaCyc_GHTE_1481_MONOMER | -
MNXR24844_i | ATP + a tRNA precursor + 2 CTP(3-) <=> 3 diphosphate(3-) + a tRNA containing a 3' CCA end | intracellular | 2.7.7.72 | MetaCyc_GHTE_1243_MONOMER | -
MNXR61937_i | diphosphate(3-) + AMP + deoxyribonucleotide <=> deoxyribonucleotide + ATP + (deoxynucleotides)(m) | intracellular | 6.5.1.1 | MetaCyc_GHTE_464_MONOMER or MetaCyc_GHTE_1893_MONOMER | -
MNXR61938_i | DNA + NAD(+) + (deoxynucleotides)(m) <=> AMP + beta-nicotinamide D-ribonucleotide + (deoxynucleotides)(m) | intracellular | 6.5.1.2 | MetaCyc_GHTE_464_MONOMER or MetaCyc_GHTE_1893_MONOMER | -
MNXR20176_i | a biotinylated [BCCP monomer] + diphosphate(3-) + AMP <=> a [biotin-carboxyl-carrier protein monomer] + ATP + biotin | intracellular | 6.3.4.15 | MetaCyc_GHTE_1597_MONOMER | -
MNXR9934_i | H2O + 8-oxo-GTP <=> H(+) + diphosphate(3-) + 8-oxo-GMP | intracellular | 3.5.4.25, 3.6.1.-, 3.6.1.19, 3.6.1.55, 3.6.1.56 | - | -
MNXR64146_i | diphosphate(3-) + AMP + a (R)-2-hydroxy straight chain 2,3,4-saturated fatty acyl CoA <=> CoA + ATP + a (R)-2-hydroxy straight chain 2,3,4-saturated fatty acid | intracellular | 6.2.1.- | - | -
MNXR62641_i | 2 H(+) + 2-Methyl-4-amino-5-hydroxymethylpyrimidine diphosphate + (R,Z)- 2-(2-carboxy-4-methylthiazol-5(2H)-ylidene)ethyl phosphate <=> diphosphate(3-) + CO(2) + thiamine(1+) monophosphate(2-) | intracellular | 2.5.1.3 | MetaCyc_GHTE_2185_MONOMER | -
MNXR64061_i | H(+) + 2-carboxyl-cerotoyl-CoA <=> hexacosanoyl-CoA + CO(2) | intracellular | 6.4.1.3 | MetaCyc_GHTE_1671_MONOMER | -
MNXR24112_i | H(+) + pyruvate + a [pyruvate dehydrogenase E2 protein] N6-lipoyl-L-lysine <=> CO(2) + a [pyruvate dehydrogenase E2 protein] N6-S-acetyldihydrolipoyl-L-lysine | intracellular | 1.2.4.1 | MetaCyc_GHTE_1109_MONOMER | -
MNXR62612_i | Thiamine diphosphate + a [pyruvate dehydrogenase E2 protein] N6-S-acetyldihydrolipoyl-L-lysine <=> a [pyruvate dehydrogenase E2 protein] N6-lipoyl-L-lysine + 2-Hydroxyethyl-ThPP | intracellular | - | MetaCyc_GHTE_1109_MONOMER | -
MNXR24110_i | H(+) + NADH(2-) + a [pyruvate dehydrogenase E2 protein] N6-lipoyl-L-lysine <=> a [pyruvate dehydrogenase E2 protein] N6-dihydrolipoyl-L-lysine + NAD(+) | intracellular | 1.8.1.4 | - | -
MNXR24111_i | CoA + a [pyruvate dehydrogenase E2 protein] N6-S-acetyldihydrolipoyl-L-lysine <=> a [pyruvate dehydrogenase E2 protein] N6-dihydrolipoyl-L-lysine + acetyl-CoA(4-) | intracellular | 2.3.1.12 | MetaCyc_GHTE_2671_MONOMER | -
MNXR61851_i | CoA + acetoacetyl-CoA <=> 2 acetyl-CoA(4-) | intracellular | 2.3.1.9 | MetaCyc_GHTE_1076_MONOMER or MetaCyc_GHTE_2386_MONOMER | -
MNXR61853_i | CoA + a [methyl-Co(III) corrinoid Fe-S protein] + carbon monoxide <=> acetyl-CoA(4-) + a [Co(I) corrinoid Fe-S protein] | intracellular | 2.3.1.169 | MetaCyc_GHTE_661_MONOMER | -
MNXR63875_i | a biotinylated [BCCP dimer] + malonyl-CoA <=> a carboxylated-biotinylated [BCCP dimer] + acetyl-CoA(4-) | intracellular | 6.4.1.2 | MetaCyc_GHTE_175_MONOMER | -
MNXR63000_i | H(+) + CoA + H2O + N-acetylglutaminylglutamine <=> acetyl-CoA(4-) + 2 L-glutamine zwitterion | intracellular | - | - | -
MNXR22346_i | H2O + 3-[(3aS,4S,5R,7aS)-5-hydroxy-7a-methyl-1-oxo-octahydro-1H-inden-4-yl]-3-oxopropanoyl-CoA <=> H(+) + 3-[(3aS,4S,5R,7aS)-5-hydroxy-7a-methyl-1-oxo-octahydro-1H-indene-4-carboxylate + acetyl-CoA(4-) | intracellular | 3.1.2.- | - | -
MNXR37180_i | CoA + 1-O-acetylmaltose <=> acetyl-CoA(4-) + beta-maltose | intracellular | 2.3.1.79 | MetaCyc_GHTE_1889_MONOMER | -
MNXR61672_i | starch + H2O <=> glucose + beta-maltose | intracellular | 3.2.1.1 | MetaCyc_GHTE_22_MONOMER or MetaCyc_GHTE_1026_MONOMER or MetaCyc_GHTE_1035_MONOMER or MetaCyc_GHTE_1037_MONOMER or MetaCyc_GHTE_1038_MONOMER | -
MNXR62565_i | starch + H2O <=> D-glucopyranose + linear maltodextrin + beta-maltose | intracellular | 3.2.1.- | MetaCyc_GHTE_22_MONOMER or MetaCyc_GHTE_1026_MONOMER or MetaCyc_GHTE_1035_MONOMER or MetaCyc_GHTE_1037_MONOMER or MetaCyc_GHTE_1038_MONOMER | -
MNXR61690_i | alpha,alpha-trehalose + linear maltodextrin <=> a maltooligosyl-trehalose | intracellular | 3.2.1.141 | MetaCyc_GHTE_22_MONOMER or MetaCyc_GHTE_1026_MONOMER or MetaCyc_GHTE_1035_MONOMER or MetaCyc_GHTE_1037_MONOMER or MetaCyc_GHTE_1038_MONOMER | -
MNXR61837_i | linear maltodextrin <=> a maltooligosyl-trehalose | intracellular | 5.4.99.15 | - | -
MNXR59286_i: 1,4-alpha-D-Glucan:orthophosphate alpha-D-glucosyltransferase | linear maltodextrin + phosphate <=> linear maltodextrin + alpha-D-glucose 1-phosphate(2-) | intracellular | 2.4.1.1 | MetaCyc_GHTE_1034_MONOMER or MetaCyc_GHTE_2205_MONOMER | -
MNXR63227_i | H2O + glycogen <=> linear maltodextrin | intracellular | 3.2.1.68 | - | -
MNXR63885_i | phosphate + alpha-D-glucose <=> alpha-D-glucose 1-phosphate(2-) + alpha-D-glucose | intracellular | 2.4.1.1 | MetaCyc_GHTE_1034_MONOMER or MetaCyc_GHTE_2205_MONOMER | -
MNXR61734_i | H2O + alpha-D-glucose <=> alpha-maltohexaose + alpha-D-glucose | intracellular | 3.2.1.1, 3.2.1.98 | MetaCyc_GHTE_22_MONOMER or MetaCyc_GHTE_1026_MONOMER or MetaCyc_GHTE_1035_MONOMER or MetaCyc_GHTE_1037_MONOMER or MetaCyc_GHTE_1038_MONOMER | -
MNXR61869_i | H2O + alpha-D-glucose <=> alpha-maltopentaose + alpha-D-glucose | intracellular | 3.2.1.1 | MetaCyc_GHTE_22_MONOMER or MetaCyc_GHTE_1026_MONOMER or MetaCyc_GHTE_1035_MONOMER or MetaCyc_GHTE_1037_MONOMER or MetaCyc_GHTE_1038_MONOMER | -
MNXR39720_i | H2O + alpha-maltotriose <=> beta-maltose + alpha-D-glucose | intracellular | 3.2.1.20 | MetaCyc_GHTE_1035_MONOMER | -
MNXR39730_i | beta-D-glucose + alpha-maltotetraose <=> alpha-maltotriose + beta-maltose | intracellular | 2.4.1.25 | - | -
MNXR39737_i | alpha-maltotriose + alpha-D-glucose 1-phosphate(2-) <=> alpha-maltotetraose + phosphate | intracellular | 2.4.1.1 | MetaCyc_GHTE_1034_MONOMER or MetaCyc_GHTE_2205_MONOMER | -
MNXR37145_i | alpha-maltotetraose + alpha-D-glucose 1-phosphate(2-) <=> glycogen + phosphate | intracellular | 2.4.1.1 | MetaCyc_GHTE_1034_MONOMER or MetaCyc_GHTE_2205_MONOMER | -
MNXR61973_i | limit dextrin + alpha-D-glucose 1-phosphate(2-) <=> glycogen + phosphate | intracellular | 2.4.1.1 | MetaCyc_GHTE_1034_MONOMER or MetaCyc_GHTE_2205_MONOMER | -
MNXR63884_i | H2O + limit dextrin <=> alpha-maltotetraose + a debranched limit dextrin | intracellular | 3.2.1.33 | - | -
MNXR37839_i | alpha-D-glucose 1-phosphate(2-) <=> a debranched limit dextrin + phosphate | intracellular | 2.4.1.1 | MetaCyc_GHTE_1034_MONOMER or MetaCyc_GHTE_2205_MONOMER | -
MNXR19762_i | beta-D-glucose + a debranched limit dextrin <=> a limit dextrin with short branches + H2O | intracellular | 3.2.1.33 | - | -
MNXR63669_i | limit dextrin <=> a limit dextrin with short branches | intracellular | 2.4.1.25 | MetaCyc_GHTE_1035_MONOMER | -
MNXR61972_i | ADP + alpha-D-glucose <=> ADP-D-glucose + alpha-D-glucose | intracellular | 2.4.1.21 | MetaCyc_GHTE_294_MONOMER | -
MNXR37560_i | a linear malto-oligosaccharide + phosphate <=> a linear malto-oligosaccharide + alpha-D-glucose 1-phosphate(2-) | intracellular | 2.4.1.1 | MetaCyc_GHTE_1034_MONOMER or MetaCyc_GHTE_2205_MONOMER | -
MNXR37629_i | a long-linear glucan + phosphate <=> a long-linear glucan + alpha-D-glucose 1-phosphate(2-) | intracellular | 2.4.1.1 | MetaCyc_GHTE_1034_MONOMER or MetaCyc_GHTE_2205_MONOMER | -
MNXR22480_i | H2O + a long-linear glucan <=> a short glucan | intracellular | 3.2.1.1 | MetaCyc_GHTE_22_MONOMER or MetaCyc_GHTE_1026_MONOMER or MetaCyc_GHTE_1035_MONOMER or MetaCyc_GHTE_1037_MONOMER or MetaCyc_GHTE_1038_MONOMER | -
MNXR37313_i | beta-D-glucose 1-phosphate(2-) <=> alpha-D-glucose 1-phosphate(2-) | intracellular | - | - | -
MNXR19386_i | CoA + CO(2) + an acetoacetyl-[acp] <=> acetyl-CoA(4-) + a malonyl-[acp] | intracellular | 2.3.1.180 | MetaCyc_GHTE_479_MONOMER or MetaCyc_GHTE_639_MONOMER or MetaCyc_GHTE_785_MONOMER or MetaCyc_GHTE_787_MONOMER or MetaCyc_GHTE_793_MONOMER or MetaCyc_GHTE_1098_MONOMER or MetaCyc_GHTE_1530_MONOMER or MetaCyc_GHTE_1550_MONOMER | -
MNXR36837_i | CO(2) + a 3-oxoacyl-[acp] + holo-[acyl-carrier protein] <=> a 2,3,4-saturated fatty acyl-[acp] + a malonyl-[acp] | intracellular | 2.3.1.41 | MetaCyc_GHTE_479_MONOMER or MetaCyc_GHTE_639_MONOMER or MetaCyc_GHTE_785_MONOMER or MetaCyc_GHTE_787_MONOMER or MetaCyc_GHTE_793_MONOMER or MetaCyc_GHTE_1098_MONOMER or MetaCyc_GHTE_1530_MONOMER or MetaCyc_GHTE_1550_MONOMER | -
MNXR20330_i | H(+) + NADH(2-) + a trans-2-enoyl-[acyl-carrier protein] <=> a 2,3,4-saturated fatty acyl-[acp] + NAD(+) | intracellular | 1.3.1.9 | - | -
MNXR20331_i | H(+) + a trans-2-enoyl-[acyl-carrier protein] + NADPH <=> NADP(+) + a 2,3,4-saturated fatty acyl-[acp] | intracellular | 1.3.1.10 | - | -
MNXR63931_i | a 1,2-diacylglycerol-3-phosphate + holo-[acyl-carrier protein] <=> 1-acyl-sn-glycerol 3-phosphate + a 2,3,4-saturated fatty acyl-[acp] | intracellular | 2.3.1.51 | - | -
MNXR61131_i: acyl-ACP:1-acyl-sn-glycerol-3-phosphate 2-O-acyltransferase | a 1,2-diacylglycerol-3-phosphate + holo-[acyl-carrier protein] <=> 1-acyl-sn-glycerol 3-phosphate + acyl-[acyl-carrier protein] | intracellular | 2.3.1.51 | MetaCyc_GHTE_712_MONOMER or MetaCyc_GHTE_754_MONOMER | -
MNXR23872_i | H(+) + NADPH + a trans-Δ2-decenoyl-[acp] <=> NADP(+) + a decanoyl-[acp] | intracellular | 1.3.1.39 | MetaCyc_GHTE_1902_MONOMER | -
MNXR23951_i | H(+) + NADH(2-) + a trans-Δ2-decenoyl-[acp] <=> a decanoyl-[acp] + NAD(+) | intracellular | 1.3.1.9 | - | -
MNXR63795_i | H(+) + a decanoyl-[acp] + malonyl-CoA <=> CoA + CO(2) + a 3-oxo-dodecanoyl-[acp] | intracellular | 2.3.1.41 | MetaCyc_GHTE_784_MONOMER or MetaCyc_GHTE_788_MONOMER or MetaCyc_GHTE_2192_MONOMER | -
MNXR37883_i | CO(2) + a 3-oxo-dodecanoyl-[acp] + holo-[acyl-carrier protein] <=> a decanoyl-[acp] + a malonyl-[acp] | intracellular | 2.3.1.41 | - | -
MNXR64084_i | a cis-delta15-C34:1-[acp] + a malonyl-[acp] <=> a cis-delta17-3-oxo-C36:1-[acp] + CO(2) + holo-[acyl-carrier protein] | intracellular | 2.3.1.41 | - | -
MNXR64033_i | a cis-delta7-C26:1-[acp] + a malonyl-[acp] <=> a cis-delta9-3-oxo-C28:1-[acp] + CO(2) + holo-[acyl-carrier protein] | intracellular | 2.3.1.41 | - | -
RXN3O-1803 | a palmitoyl-[acp] + a malonyl-[acp] <=> a 3-oxo-stearoyl-[acp] + CO(2) + holo-[acyl-carrier protein] | intracellular | - | - | -